# beta-Alanine metabolism - Bacillus cereus 03BB102
KEGG pathway bcx00410
Organism: Bacillus cereus 03BB102 (Prokaryotes > Bacteria > Bacilli > Bacillus)
Genes are placed on KEGG's reference pathway by orthology. The organism may not use every step.
Class: Metabolism > Metabolism of other amino acids

Reactions:
- Propanoyl-CoA <=> Propenoyl-CoA. Electron-transferring flavoprotein + Propanoyl-CoA <=> Reduced electron-transferring flavoprotein + Propenoyl-CoA (R04432, EC 1.3.8.1). Catalysed by butyryl-CoA dehydrogenase: BCA_5491.
- 3-Oxopropanoate => Acetyl-CoA. 3-Oxopropanoate + CoA + NAD+ <=> Acetyl-CoA + CO2 + NADH + H+ (R00705, EC 1.2.1.18, 1.2.1.27). Catalysed by malonate-semialdehyde dehydrogenase (acetylating) / methylmalonate-semialdehyde dehydrogenase: mmsA1 (BCA_2423), mmsA2 (BCA_2598).
- 3-Oxopropanoate => Acetyl-CoA. 3-Oxopropanoate + CoA + NADP+ <=> Acetyl-CoA + CO2 + NADPH + H+ (R00706, EC 1.2.1.18). Catalysed by malonate-semialdehyde dehydrogenase (acetylating) / methylmalonate-semialdehyde dehydrogenase: mmsA1, mmsA2.
- beta-Alanine <=> 3-Oxopropanoate. beta-Alanine + 2-Oxoglutarate <=> 3-Oxopropanoate + L-Glutamate (R00908, EC 2.6.1.19). Catalysed by 4-aminobutyrate aminotransferase / (S)-3-amino-2-methylpropionate transaminase / 5-aminovalerate transaminase: gabT (BCA_0398).
- beta-Alanine => Pantothenate. ATP + (R)-Pantoate + beta-Alanine <=> AMP + Diphosphate + Pantothenate (R02473, EC 6.3.2.1). Catalysed by pantoate--beta-alanine ligase: panC (BCA_1599).
- L-Aspartate => beta-Alanine. L-Aspartate <=> beta-Alanine + CO2 (R00489, EC 4.1.1.11). Catalysed by aspartate 1-decarboxylase: panD (BCA_1600).
- 3-Aminopropanal => beta-Alanine. 3-Aminopropanal + NAD+ + H2O <=> beta-Alanine + NADH + H+ (R00904, EC 1.2.1.3). Catalysed by aldehyde dehydrogenase (NAD+): dhaS (BCA_3648), BCA_1336, BCA_2912.
- 4-Aminobutyraldehyde => 4-Aminobutanoate. 4-Aminobutyraldehyde + NAD+ + H2O <=> 4-Aminobutanoate + NADH + H+ (R02549, EC 1.2.1.3). Catalysed by aldehyde dehydrogenase (NAD+): dhaS, BCA_1336, BCA_2912.
